Path2Models BMID000000142465: Ubiquinone and other terpenoid-quinone biosynthesis
Organism: Nocardiopsis alba (strain ATCC BAA-2165 / BE74)
18 reactions and 15 genes.
The model assigns no subsystems; reactions are grouped by the KEGG pathway of their KEGG reaction, so a group may be only a fragment of its pathway. Arrows are two-way because the pipeline did not curate directions.

1. 4-(2-carboxyphenyl)-4-oxobutanoyl-CoA dehydratase (cyclizing), EC 4.1.3.36
   H2O + 1,4-dihydroxy-2-naphthoyl-CoA(4-) <=> H(+) + 4-(2'-carboxyphenyl)-4-oxobutyryl-CoA  (intracellular)
   Genes: B005_5234

2. O-Succinylbenzoate:CoA ligase (AMP-forming), EC 6.2.1.26
   diphosphate(3-) + AMP + 4-(2'-carboxyphenyl)-4-oxobutyryl-CoA <=> CoA + 2-succinatobenzoate + ATP  (intracellular)
   Genes: B005_5235

3. (1R,6R)-6-hydroxy-2-succinylcyclohexa-2,4-diene-1-carboxylate hydrolyase (2-succinylbenzoate-forming), EC 4.2.1.113
   2-succinatobenzoate + H2O <=> (1R,6R)-2-(3-carboxylatopropanoyl)-6-hydroxycyclohexa-2,4-diene-1-carboxylate  (intracellular)
   Genes: B005_3515 or B005_5233

4. 2-polyprenylphenol,NADPH:oxygen oxidoreductase (6-hydroxylating)
   H2O + NADP(+) + 2-Polyprenyl-6-hydroxyphenol <=> H(+) + dioxygen + 2-Polyprenylphenol + NADPH  (intracellular)
   Genes: B005_2314

5. R04987, EC 1.14.13.-
   3-(all-trans-octaprenyl)benzene-1,2-diol + H2O + NADP(+) <=> H(+) + 2-octaprenylphenol + dioxygen + NADPH  (intracellular)
   Genes: B005_2314

6. chorismate hydroxymutase, EC 5.4.4.2, 5.4.99.6
   chorismate(2-) <=> isochorismate(2-)  (intracellular)
   Genes: B005_4270 or B005_5227

7. 2-succinyl-5-enolpyruvyl-6-hydroxy-3-cyclohexene-1-carboxylate synthase, EC 2.2.1.9
   H(+) + 2-oxoglutarate + isochorismate(2-) <=> CO(2) + 2-succinyl-5-enolpyruvyl-6-hydroxy-3-cyclohexene-1-carboxylate  (intracellular)
   Genes: B005_5232

8. all-trans-polyprenyl diphosphate:1,4-dihydroxy-2-naphthoate polyprenyltransferase, EC 2.5.1.74
   1,4-dihydroxy-2-naphthoate + all-trans-Octaprenyl diphosphate <=> diphosphate(3-) + CO(2) + 2-Demethylmenaquinone  (intracellular)
   Genes: B005_3540

9. S-adenosyl-L-methione:demethylmenaquinone methyltransferase, EC 2.1.1.163
   H(+) + S-adenosyl-L-homocysteine + Menaquinone <=> S-adenosyl-L-methionine + 2-Demethylmenaquinone  (intracellular)
   Genes: B005_2608

10. R06859, EC 2.1.1.163
   H(+) + Phylloquinone + S-adenosyl-L-homocysteine <=> S-adenosyl-L-methionine + demethylphylloquinone  (intracellular)
   Genes: B005_2608

11. R06858, EC 2.5.1.-
   1,4-dihydroxy-2-naphthoate + Phytyl diphosphate <=> diphosphate(3-) + CO(2) + demethylphylloquinone  (intracellular)
   Genes: B005_3540

12. Polyisopentenylpyrolinate:4-hydroxybenzoate nonaprenyltransferase, EC 2.5.1.-, 2.5.1.39
   H(+) + diphosphate(3-) + 4-Hydroxy-3-polyprenylbenzoate <=> 4-hydroxybenzoate + all-trans-Polyprenyl diphosphate  (intracellular)
   Genes: B005_1219

13. all-trans-octaprenyl-diphosphate:4-hydroxybenzoate 3-octaprenyltransferase, EC 2.5.1.-, 2.5.1.39
   4-hydroxybenzoate + all-trans-Octaprenyl diphosphate <=> diphosphate(3-) + 4-hydroxy-3-octaprenylbenzoate  (intracellular)
   Genes: B005_1219

14. R08774, EC 2.1.1.201
   S-adenosyl-L-homocysteine + 2-Polyprenyl-3-methyl-6-methoxy-1,4-benzoquinone <=> S-adenosyl-L-methionine + 2-Polyprenyl-6-methoxy-1,4-benzoquinone  (intracellular)
   Genes: B005_2608

15. methyltransferase, EC 2.1.1.163, 2.1.1.201
   H(+) + S-adenosyl-L-homocysteine + 2-Octaprenyl-3-methyl-6-methoxy-1,4-benzoquinone <=> S-adenosyl-L-methionine + 6-methoxy-2-octaprenyl-1,4-benzoquinone  (intracellular)
   Genes: B005_2608

16. NADH:menaquinone oxidoreductase, EC 1.6.5.2
   H(+) + NADH(2-) + Menaquinone <=> NAD(+) + Menaquinol  (intracellular)
   Genes: B005_4442

17. NADH:phylloquinone oxidoreductase, EC 1.6.5.2
   H(+) + NADH(2-) + Phylloquinone <=> phyllohydroquinone + NAD(+)  (intracellular)
   Genes: B005_4442

18. L-tyrosine:2-oxoglutarate aminotransferase, EC 2.6.1.1, 2.6.1.5, 2.6.1.57, 2.6.1.9
   2-oxoglutarate + L-tyrosine zwitterion <=> 3-(4-hydroxyphenyl)pyruvate + L-glutamate  (intracellular)
   Genes: B005_3498 or B005_2221 or B005_3834